Serinicoccus-marinus (paromita98/RECONSTRUCTION-OF-GENOME-SCALE-METABOLIC-MODEL): L-arginine biosynthesis III (via N-acetyl-L-citrulline)
Organism: Serinicoccus marinus
11 reactions and 4 genes.

1. hydrogen-carbonate:L-glutamine amido-ligase (ADP-forming, carbamate-phosphorylating) (rxn00414_c0), EC 6.3.5.5, 2.7.2.9
   H2O + 2 ATP + L-Glutamine + H2CO3 → Phosphate + 2 H+ + 2 ADP + L-Glutamate + Carbamoylphosphate  (cytosol)
   Genes: NZ_CP043808_1_1851350_1847982 and NZ_CP043808_1_1852488_1851361

2. Acetyl-CoA:L-glutamate N-acetyltransferase (rxn00192_c0), EC 2.3.1.1
   L-Glutamate + Acetyl-CoA → H+ + CoA + N-Acetyl-L-glutamate  (cytosol)

3. ATP:N-acetyl-L-glutamate 5-phosphotransferase (rxn01917_c0), EC 2.7.2.8
   ATP + N-Acetyl-L-glutamate ⇌ ADP + n-acetylglutamyl-phosphate  (cytosol)

4. N-acetyl-L-glutamate-5-semialdehyde:NADP+ 5-oxidoreductase (phosphrylating) (rxn02465_c0), EC 1.2.1.38
   Phosphate + NADP + 2-Acetamido-5-oxopentanoate ⇌ H+ + NADPH + n-acetylglutamyl-phosphate  (cytosol)

5. N2-Acetyl-L-ornithine:2-oxoglutarate aminotransferase (rxn01637_c0), EC 2.6.1.11, 2.6.1.69
   2-Oxoglutarate + N-Acetylornithine ⇌ L-Glutamate + 2-Acetamido-5-oxopentanoate  (cytosol)

6. carbamoyl-phosphate:N2-acetyl-L-ornithine carbamoyltransferase (rxn05012_c0), EC 2.1.3.9
   Carbamoylphosphate + N-Acetylornithine → Phosphate + H+ + N-Acetyl-L-citrulline  (cytosol)

7. N-acetyl-L-citrulline amidohydrolase (rxn15972_c0), EC 3.5.1.16
   H2O + N-Acetyl-L-citrulline ⇌ Acetate + Citrulline  (cytosol)

8. N2-Acetyl-L-ornithine amidohydrolase (rxn00469_c0), EC 3.5.1.16
   H2O + N-Acetylornithine ⇌ Acetate + Ornithine  (cytosol)

9. L-Citrulline:L-aspartate ligase (AMP-forming) (rxn01434_c0), EC 6.3.4.5
   ATP + L-Aspartate + Citrulline → PPi + 2 H+ + AMP + L-Argininosuccinate  (cytosol)
   Genes: NZ_CP043808_1_2533774_2532284

10. 2-(Nomega-L-arginino)succinate arginine-lyase (fumarate-forming) (rxn00802_c0), EC 4.3.2.1
   L-Argininosuccinate ⇌ Fumarate + L-Arginine  (cytosol)
   Genes: NZ_CP043808_1_1896987_1896046

11. rxn07456 (rxn07456_c0), EC 6.3.5.5, 2.7.2.9
   NH3 + 2 ATP + H2CO3 → Phosphate + 2 H+ + 2 ADP + Carbamoylphosphate  (cytosol)
   Genes: NZ_CP043808_1_1851350_1847982 and NZ_CP043808_1_1852488_1851361

Genes: NZ_CP043808_1_1851350_1847982, NZ_CP043808_1_1852488_1851361, NZ_CP043808_1_1896987_1896046, NZ_CP043808_1_2533774_2532284